Phenylalanine, tyrosine and tryptophan biosynthesis in an organism or community that the file does not name
Subsystem of bin3.mdl (vicru93/Community-scale-metabolic-modelling-in-AD), a genome-scale metabolic model of an organism or community that the file does not name. It holds 15 reactions and 30 genes.
The model file names no subsystems; reactions are grouped by the subsystem or pathway that their identifiers have in BiGG, VMH, KEGG or MetaCyc, so a group may be only a fragment of its pathway.

reaction | equation | compartment | EC | gene rule | PMID
Shikimate:NADP+ 3-oxidoreductase | NADP + Shikimate <-> NADPH + H+ + 3-Dehydroshikimate | cytosol | 1.1.1.282, 1.1.1.25 | bin3.fa_assembly.RAST.CDS.996 and bin3.fa_assembly.RAST.CDS.996_mRNA | -
L-arogenate:2-oxoglutarate aminotransferase | Oxaloacetate + Pretyrosine <-> L-Aspartate + Prephenate | cytosol | 2.6.1.57, 2.6.1.78 | bin3.fa_assembly.RAST.CDS.945 | -
Prephenate:NAD+ oxidoreductase(decarboxylating) | NAD + Prephenate -> NADH + CO2 + p-hydroxyphenylpyruvate | cytosol | 1.3.1.12 | bin3.fa_assembly.RAST.CDS.999_mRNA and bin3.fa_assembly.RAST.CDS.429 and bin3.fa_assembly.RAST.CDS.429_mRNA and bin3.fa_assembly.RAST.CDS.999 | -
prephenate hydro-lyase (decarboxylating; phenylpyruvate-forming) | H+ + Prephenate -> H2O + CO2 + Phenylpyruvate | cytosol | 4.2.1.51, 4.2.1.91 | bin3.fa_assembly.RAST.CDS.432 or bin3.fa_assembly.RAST.CDS.432 | -
N-(5-Phospho-D-ribosyl)anthranilate:pyrophosphate phosphoribosyl-transferase | Anthranilate + PRPP -> PPi + H+ + N-5-phosphoribosyl-anthranilate | cytosol | 2.4.2.18 | bin3.fa_assembly.RAST.CDS.1650_mRNA and bin3.fa_assembly.RAST.CDS.1650 and bin3.fa_assembly.RAST.CDS.593_mRNA and bin3.fa_assembly.RAST.CDS.593 | -
Phosphoenolpyruvate:D-erythrose-4-phosphate C-(1-carboxyvinyl)transferase (phosphate hydrolysing, 2-carboxy-2-oxoethyl-forming) | H2O + Phosphoenolpyruvate + D-Erythrose4-phosphate -> Phosphate + DAHP | cytosol | 4.1.2.15, 2.5.1.54 | bin3.fa_assembly.RAST.CDS.997_mRNA and bin3.fa_assembly.RAST.CDS.1564_mRNA and bin3.fa_assembly.RAST.CDS.1564 and bin3.fa_assembly.RAST.CDS.997 | -
2-Dehydro-3-deoxy-D-arabino-heptonate 7-phosphate phosphate-lyase (cyclyzing) | DAHP -> Phosphate + 5-Dehydroquinate | cytosol | 4.2.3.4 | bin3.fa_assembly.RAST.CDS.998 and bin3.fa_assembly.RAST.CDS.998_mRNA | -
3-Dehydroquinate hydro-lyase | 5-Dehydroquinate -> H2O + 3-Dehydroshikimate | cytosol | 4.2.1.10 | bin3.fa_assembly.RAST.CDS.431_mRNA and bin3.fa_assembly.RAST.CDS.431 | -
1-(2-Carboxyphenylamino)-1-deoxy-D-ribulose-5-phosphate carboxy-lyase(cyclizing) | H+ + 1-(2-carboxyphenylamino)-1-deoxyribulose 5-phosphate -> H2O + CO2 + Indoleglycerol phosphate | cytosol | 4.1.1.48 | bin3.fa_assembly.RAST.CDS.592_mRNA and bin3.fa_assembly.RAST.CDS.1651 and bin3.fa_assembly.RAST.CDS.1651_mRNA and bin3.fa_assembly.RAST.CDS.592 | -
(1S,2R)-1-C-(indol-3-yl)glycerol 3-phosphate D-glyceraldehyde-3-phosphate-lyase | Indoleglycerol phosphate <-> Glyceraldehyde3-phosphate + indol | cytosol | 4.2.1.20, 4.1.2.8 | bin3.fa_assembly.RAST.CDS.1649_mRNA and bin3.fa_assembly.RAST.CDS.1648 and bin3.fa_assembly.RAST.CDS.1648_mRNA and bin3.fa_assembly.RAST.CDS.1649 | -
L-serine hydro-lyase (adding indole; L-tryptophan-forming) | L-Serine + indol -> H2O + L-Tryptophan | cytosol | 4.2.1.122, 4.2.1.20 | bin3.fa_assembly.RAST.CDS.1649_mRNA and bin3.fa_assembly.RAST.CDS.1648 and bin3.fa_assembly.RAST.CDS.1648_mRNA and bin3.fa_assembly.RAST.CDS.1649 | -
ATP:shikimate 3-phosphotransferase | ATP + Shikimate -> ADP + H+ + 3-phosphoshikimate | cytosol | 2.7.1.71 | - | -
Phosphoenolpyruvate:3-phosphoshikimate 5-O-(1-carboxyvinyl)-transferase | Phosphoenolpyruvate + 3-phosphoshikimate <-> Phosphate + 5-O--1-Carboxyvinyl-3-phosphoshikimate | cytosol | 2.5.1.19 | bin3.fa_assembly.RAST.CDS.999_mRNA and bin3.fa_assembly.RAST.CDS.429 and bin3.fa_assembly.RAST.CDS.429_mRNA and bin3.fa_assembly.RAST.CDS.999 | -
5-O-(1-Carboxyvinyl)-3-phosphoshikimate phosphate-lyase (chorismate-forming) | 5-O--1-Carboxyvinyl-3-phosphoshikimate -> Phosphate + Chorismate | cytosol | 4.2.3.5 | bin3.fa_assembly.RAST.CDS.430 and bin3.fa_assembly.RAST.CDS.430_mRNA | -
Chorismate pyruvatemutase | Chorismate -> Prephenate | cytosol | 5.4.99.5 | bin3.fa_assembly.RAST.CDS.432 or bin3.fa_assembly.RAST.CDS.432 | -